A KEGG organism pathway
Organism: Achromobacter pestifer (Prokaryotes > Bacteria > Betaproteobacteria > Achromobacter) (part 2 of 10)
Genes are placed on KEGG's reference pathway by orthology. The organism may not use every step.

## Reaction sequence 5 (genes listed for only part of it)
(3) 2,5-Diaminopyrimidine nucleoside triphosphate <=> 2,5-Diamino-6-(5'-triphosphoryl-3',4'-trihydroxy-2'-oxopentyl)-amino-4-oxopyrimidine (R05048, EC 3.5.4.16). Catalysed by GTP cyclohydrolase IA: folE; GTP cyclohydrolase IB: FOC84_03385.
(4) 2,5-Diamino-6-(5'-triphosphoryl-3',4'-trihydroxy-2'-oxopentyl)-amino-4-oxopyrimidine <=> 7,8-Dihydroneopterin 3'-triphosphate. 7,8-Dihydroneopterin 3'-triphosphate + H2O <=> 2,5-Diamino-6-(5'-triphosphoryl-3',4'-trihydroxy-2'-oxopentyl)-amino-4-oxopyrimidine (R04639, EC 3.5.4.16). Catalysed by GTP cyclohydrolase IA: folE; GTP cyclohydrolase IB: FOC84_03385.
(5) 7,8-Dihydroneopterin 3'-triphosphate <=> Dihydroneopterin phosphate. Reaction R04638. No gene is listed for this step.
(6) Dihydroneopterin phosphate <=> 7,8-Dihydroneopterin. Reaction R04621. No gene is listed for this step.
  Alternative to steps 5-6: 7,8-Dihydroneopterin 3'-triphosphate <=> 7,8-Dihydroneopterin. 7,8-Dihydroneopterin 3'-triphosphate + 3 H2O <=> 7,8-Dihydroneopterin + 3 Orthophosphate (R04620, EC 3.1.3.1). Catalysed by alkaline phosphatase D: FOC84_26010.
(7) 7,8-Dihydroneopterin <=> 6-(Hydroxymethyl)-7,8-dihydropterin. 7,8-Dihydroneopterin <=> Glycolaldehyde + 6-(Hydroxymethyl)-7,8-dihydropterin (R03504, EC 4.1.2.25). Catalysed by 7,8-dihydroneopterin aldolase/epimerase/oxygenase: folB (FOC84_11060).
(8) 6-(Hydroxymethyl)-7,8-dihydropterin <=> 6-Hydroxymethyl-7,8-dihydropterin diphosphate. ATP + 6-(Hydroxymethyl)-7,8-dihydropterin <=> AMP + 6-Hydroxymethyl-7,8-dihydropterin diphosphate (R03503, EC 2.7.6.3). Catalysed by 2-amino-4-hydroxy-6-hydroxymethyldihydropteridine diphosphokinase: FOC84_07860.
(9) From the product of step 7: 6-(Hydroxymethyl)-7,8-dihydropterin <=> Dihydropteroate. 6-(Hydroxymethyl)-7,8-dihydropterin + 4-Aminobenzoate <=> Dihydropteroate + H2O (R03066, EC 2.5.1.15). Catalysed by dihydropteroate synthase: folP (FOC84_21065).
(10) From the product of step 8: 6-Hydroxymethyl-7,8-dihydropterin diphosphate <=> Dihydropteroate. 6-Hydroxymethyl-7,8-dihydropterin diphosphate + 4-Aminobenzoate <=> Diphosphate + Dihydropteroate (R03067, EC 2.5.1.15). Catalysed by dihydropteroate synthase: folP.
(11) Dihydropteroate <=> Dihydrofolate. ATP + Dihydropteroate + L-Glutamate <=> ADP + Orthophosphate + Dihydrofolate (R02237, EC 6.3.2.12, 6.3.2.17). Catalysed by dihydrofolate synthase / folylpolyglutamate synthase: folC (FOC84_31835).
(12) Dihydrofolate <=> Tetrahydrofolate. Tetrahydrofolate + NAD+ <=> Dihydrofolate + NADH + H+ (R00936, EC 1.5.1.3). Catalysed by dihydrofolate reductase: FOC84_17680. Alternatively: Tetrahydrofolate + NADP+ <=> Dihydrofolate + NADPH + H+ (R00939, EC 1.5.1.3). Catalysed by dihydrofolate reductase: FOC84_17680.

## Reaction sequence 6
(1) 5-Phospho-alpha-D-ribose 1-diphosphate + L-Glutamine <=> 5-Phosphoribosylamine. 5-Phosphoribosylamine + Diphosphate + L-Glutamate <=> L-Glutamine + 5-Phospho-alpha-D-ribose 1-diphosphate + H2O (R01072, EC 2.4.2.14). Catalysed by amidophosphoribosyltransferase: purF (FOC84_31820).
(2) 5-Phosphoribosylamine <=> 5'-Phosphoribosylglycinamide. ATP + 5-Phosphoribosylamine + Glycine <=> ADP + Orthophosphate + 5'-Phosphoribosylglycinamide (R04144, EC 6.3.4.13). Catalysed by phosphoribosylamine---glycine ligase: purD (FOC84_02355).
(3) 5'-Phosphoribosylglycinamide <=> 5'-Phosphoribosyl-N-formylglycinamide. 10-Formyltetrahydrofolate + 5'-Phosphoribosylglycinamide <=> Tetrahydrofolate + 5'-Phosphoribosyl-N-formylglycinamide (R04325, EC 2.1.2.2). Catalysed by phosphoribosylglycinamide formyltransferase 1: FOC84_13695, FOC84_25485. Alternatively: Formate + ATP + 5'-Phosphoribosylglycinamide <=> ADP + Orthophosphate + 5'-Phosphoribosyl-N-formylglycinamide (R06974, EC 6.3.1.21). Catalysed by phosphoribosylglycinamide formyltransferase 2: purT (FOC84_14530).
(4) 5'-Phosphoribosyl-N-formylglycinamide <=> 2-(Formamido)-N1-(5'-phosphoribosyl)acetamidine. ATP + 5'-Phosphoribosyl-N-formylglycinamide + L-Glutamine + H2O <=> ADP + Orthophosphate + 2-(Formamido)-N1-(5'-phosphoribosyl)acetamidine + L-Glutamate (R04463, EC 6.3.5.3). Catalysed by phosphoribosylformylglycinamidine synthase: purL (FOC84_26245).
(5) 2-(Formamido)-N1-(5'-phosphoribosyl)acetamidine <=> Aminoimidazole ribotide. ATP + 2-(Formamido)-N1-(5'-phosphoribosyl)acetamidine <=> ADP + Orthophosphate + Aminoimidazole ribotide (R04208, EC 6.3.3.1). Catalysed by phosphoribosylformylglycinamidine cyclo-ligase: FOC84_07840.
(6) Aminoimidazole ribotide <=> 5-Carboxyamino-1-(5-phospho-D-ribosyl)imidazole. ATP + Aminoimidazole ribotide + HCO3- <=> ADP + Orthophosphate + 5-Carboxyamino-1-(5-phospho-D-ribosyl)imidazole (R07404, EC 6.3.4.18). Catalysed by 5-(carboxyamino)imidazole ribonucleotide synthase: FOC84_20685.
(7) 5-Carboxyamino-1-(5-phospho-D-ribosyl)imidazole <=> 1-(5-Phospho-D-ribosyl)-5-amino-4-imidazolecarboxylate (R07405, EC 5.4.99.18). Catalysed by 5-(carboxyamino)imidazole ribonucleotide mutase: purE (FOC84_20680).
(8) 1-(5-Phospho-D-ribosyl)-5-amino-4-imidazolecarboxylate <=> 1-(5'-Phosphoribosyl)-5-amino-4-(N-succinocarboxamide)-imidazole. ATP + 1-(5-Phospho-D-ribosyl)-5-amino-4-imidazolecarboxylate + L-Aspartate <=> ADP + Orthophosphate + 1-(5'-Phosphoribosyl)-5-amino-4-(N-succinocarboxamide)-imidazole (R04591, EC 6.3.2.6). Catalysed by phosphoribosylaminoimidazole-succinocarboxamide synthase: FOC84_20665.
(9) 1-(5'-Phosphoribosyl)-5-amino-4-(N-succinocarboxamide)-imidazole <=> 1-(5'-Phosphoribosyl)-5-amino-4-imidazolecarboxamide. 1-(5'-Phosphoribosyl)-5-amino-4-(N-succinocarboxamide)-imidazole <=> Fumarate + 1-(5'-Phosphoribosyl)-5-amino-4-imidazolecarboxamide (R04559, EC 4.3.2.2). Catalysed by adenylosuccinate lyase: purB (FOC84_02955).
(10) 1-(5'-Phosphoribosyl)-5-amino-4-imidazolecarboxamide <=> 1-(5'-Phosphoribosyl)-5-formamido-4-imidazolecarboxamide. 10-Formyltetrahydrofolate + 1-(5'-Phosphoribosyl)-5-amino-4-imidazolecarboxamide <=> Tetrahydrofolate + 1-(5'-Phosphoribosyl)-5-formamido-4-imidazolecarboxamide (R04560, EC 2.1.2.3). Catalysed by phosphoribosylaminoimidazolecarboxamide formyltransferase / IMP cyclohydrolase: purH (FOC84_07420).
(11) 1-(5'-Phosphoribosyl)-5-formamido-4-imidazolecarboxamide <=> IMP. IMP + H2O <=> 1-(5'-Phosphoribosyl)-5-formamido-4-imidazolecarboxamide (R01127, EC 3.5.4.10). Catalysed by phosphoribosylaminoimidazolecarboxamide formyltransferase / IMP cyclohydrolase: purH.

## Reaction sequence 7
(1) Pyruvate <=> (S)-2-Acetolactate. (S)-2-Acetolactate + CO2 <=> 2 Pyruvate (R00226, EC 2.2.1.6). Catalysed by acetolactate synthase I/II/III large subunit: FOC84_06600, FOC84_08355, FOC84_09825, ilvB (FOC84_12515), FOC84_18330, FOC84_18680, FOC84_20745, FOC84_20875, FOC84_22500, FOC84_30215, FOC84_30240, FOC84_30485; acetolactate synthase I/III small subunit: ilvN (FOC84_06595).
(2) (S)-2-Acetolactate <=> 3-Hydroxy-3-methyl-2-oxobutanoic acid (R05071, EC 1.1.1.86). Catalysed by ketol-acid reductoisomerase: ilvC (FOC84_06590).
(3) 3-Hydroxy-3-methyl-2-oxobutanoic acid => (R)-2,3-Dihydroxy-3-methylbutanoate. (R)-2,3-Dihydroxy-3-methylbutanoate + NADP+ <=> 3-Hydroxy-3-methyl-2-oxobutanoic acid + NADPH + H+ (R04440, EC 1.1.1.86). Catalysed by ketol-acid reductoisomerase: ilvC.
  Alternative to steps 2-3: (S)-2-Acetolactate => (R)-2,3-Dihydroxy-3-methylbutanoate. (R)-2,3-Dihydroxy-3-methylbutanoate + NADP+ <=> (S)-2-Acetolactate + NADPH + H+ (R04439, EC 1.1.1.86). Catalysed by ketol-acid reductoisomerase: ilvC.
(4) (R)-2,3-Dihydroxy-3-methylbutanoate <=> 3-Methyl-2-oxobutanoic acid. (R)-2,3-Dihydroxy-3-methylbutanoate <=> 3-Methyl-2-oxobutanoic acid + H2O (R04441, EC 4.2.1.9). Catalysed by dihydroxy-acid dehydratase: ilvD (FOC84_08560), ilvD (FOC84_15760), FOC84_26560.
(5) 3-Methyl-2-oxobutanoic acid <=> L-Valine. L-Valine + 2-Oxoglutarate <=> 3-Methyl-2-oxobutanoic acid + L-Glutamate (R01214, EC 2.6.1.42). Catalysed by branched-chain amino acid aminotransferase: FOC84_05050, FOC84_07340.
(6) New starting compound: 2-Oxobutanoate <=> (S)-2-Aceto-2-hydroxybutanoate. Pyruvate + 2-Oxobutanoate <=> (S)-2-Aceto-2-hydroxybutanoate + CO2 (R08648, EC 2.2.1.6). Catalysed by acetolactate synthase I/II/III large subunit: FOC84_06600, FOC84_08355, FOC84_09825, ilvB, FOC84_18330, FOC84_18680, FOC84_20745, FOC84_20875, FOC84_22500, FOC84_30215, FOC84_30240, FOC84_30485; acetolactate synthase I/III small subunit: ilvN.
(7) (S)-2-Aceto-2-hydroxybutanoate <=> (R)-3-Hydroxy-3-methyl-2-oxopentanoate (R05069, EC 1.1.1.86). Catalysed by ketol-acid reductoisomerase: ilvC.
(8) (R)-3-Hydroxy-3-methyl-2-oxopentanoate => (R)-2,3-Dihydroxy-3-methylpentanoate. (R)-2,3-Dihydroxy-3-methylpentanoate + NADP+ <=> (R)-3-Hydroxy-3-methyl-2-oxopentanoate + NADPH + H+ (R05068, EC 1.1.1.86). Catalysed by ketol-acid reductoisomerase: ilvC.
(9) (R)-2,3-Dihydroxy-3-methylpentanoate <=> (S)-3-Methyl-2-oxopentanoic acid. (R)-2,3-Dihydroxy-3-methylpentanoate <=> (S)-3-Methyl-2-oxopentanoic acid + H2O (R05070, EC 4.2.1.9). Catalysed by dihydroxy-acid dehydratase: ilvD, FOC84_26560.
(10) (S)-3-Methyl-2-oxopentanoic acid <=> L-Isoleucine. L-Isoleucine + 2-Oxoglutarate <=> (S)-3-Methyl-2-oxopentanoic acid + L-Glutamate (R02199, EC 2.6.1.42). Catalysed by branched-chain amino acid aminotransferase: FOC84_05050, FOC84_07340.

## Reaction sequence 8
(1) L-Glutamate <=> L-Glutamyl-tRNA(Glu). tRNA(Glu) + L-Glutamate + ATP <=> L-Glutamyl-tRNA(Glu) + Diphosphate + AMP (R05578, EC 6.1.1.17). Catalysed by glutamyl-tRNA synthetase: FOC84_09290.
(2) L-Glutamyl-tRNA(Glu) <=> (S)-4-Amino-5-oxopentanoate. L-Glutamyl-tRNA(Glu) + NADPH + H+ <=> (S)-4-Amino-5-oxopentanoate + tRNA(Glu) + NADP+ (R04109, EC 1.2.1.70). Catalysed by glutamyl-tRNA reductase: FOC84_15635.
(3) (S)-4-Amino-5-oxopentanoate <=> 5-Aminolevulinate. 5-Aminolevulinate <=> (S)-4-Amino-5-oxopentanoate (R02272, EC 5.4.3.8). Catalysed by glutamate-1-semialdehyde 2,1-aminomutase: hemL (FOC84_09520), FOC84_16590.
(4) 5-Aminolevulinate <=> Porphobilinogen. 2 5-Aminolevulinate <=> Porphobilinogen + 2 H2O (R00036, EC 4.2.1.24). Catalysed by porphobilinogen synthase: hemB (FOC84_13445).
(5) Porphobilinogen <=> Hydroxymethylbilane. 4 Porphobilinogen + H2O <=> Hydroxymethylbilane + 4 Ammonia (R00084, EC 2.5.1.61). Catalysed by hydroxymethylbilane synthase: hemC (FOC84_03165).
(6) Hydroxymethylbilane <=> Uroporphyrinogen III. Hydroxymethylbilane <=> Uroporphyrinogen III + H2O (R03165, EC 4.2.1.75). Catalysed by uroporphyrinogen-III synthase: FOC84_03160.
(7) Uroporphyrinogen III <=> Coproporphyrinogen III. Uroporphyrinogen III <=> Coproporphyrinogen III + 4 CO2 (R03197, EC 4.1.1.37). Catalysed by uroporphyrinogen decarboxylase: FOC84_10915.
(8) Coproporphyrinogen III <=> Protoporphyrinogen IX. Coproporphyrinogen III + Oxygen <=> Protoporphyrinogen IX + 2 CO2 + 2 H2O (R03220, EC 1.3.3.3). Catalysed by coproporphyrinogen III oxidase: hemF (FOC84_02360). Alternatively: Coproporphyrinogen III + 2 S-Adenosyl-L-methionine <=> Protoporphyrinogen IX + 2 CO2 + 2 L-Methionine + 2 5'-Deoxyadenosine (R06895, EC 1.3.98.3). Catalysed by oxygen-independent coproporphyrinogen III oxidase: hemN (FOC84_01605).
(9) Protoporphyrinogen IX <=> Protoporphyrin. Protoporphyrinogen IX + 3 Acceptor <=> Protoporphyrin + 3 Reduced acceptor (R12605, EC 1.3.99.-). Catalysed by protoporphyrinogen IX oxidase: FOC84_04480, FOC84_12350, FOC84_24380.
(10) Protoporphyrin <=> Heme. Protoporphyrin + Fe2+ <=> Heme + 2 H+ (R00310, EC 4.98.1.1). Catalysed by protoporphyrin/coproporphyrin ferrochelatase: FOC84_07025.

## Reaction sequence 9
(1) 5-Phospho-alpha-D-ribose 1-diphosphate <=> 1-(5-Phospho-D-ribosyl)-ATP. 1-(5-Phospho-D-ribosyl)-ATP + Diphosphate <=> ATP + 5-Phospho-alpha-D-ribose 1-diphosphate (R01071, EC 2.4.2.17). Catalysed by ATP phosphoribosyltransferase: FOC84_11845; ATP phosphoribosyltransferase regulatory subunit: FOC84_02010.
(2) 1-(5-Phospho-D-ribosyl)-ATP <=> Phosphoribosyl-AMP. 1-(5-Phospho-D-ribosyl)-ATP + H2O <=> Phosphoribosyl-AMP + Diphosphate (R04035, EC 3.6.1.31). Catalysed by phosphoribosyl-ATP pyrophosphohydrolase: FOC84_11885.
(3) Phosphoribosyl-AMP <=> 5-(5-Phospho-D-ribosylaminoformimino)-1-(5-phosphoribosyl)-imidazole-4-carboxamide. Phosphoribosyl-AMP + H2O <=> 5-(5-Phospho-D-ribosylaminoformimino)-1-(5-phosphoribosyl)-imidazole-4-carboxamide (R04037, EC 3.5.4.19). Catalysed by phosphoribosyl-AMP cyclohydrolase: hisI (FOC84_11880).
(4) 5-(5-Phospho-D-ribosylaminoformimino)-1-(5-phosphoribosyl)-imidazole-4-carboxamide <=> N-(5'-Phospho-D-1'-ribulosylformimino)-5-amino-1-(5''-phospho-D-ribosyl)-4-imidazolecarboxamide (R04640, EC 5.3.1.16). Catalysed by phosphoribosylformimino-5-aminoimidazole carboxamide ribotide isomerase: hisA (FOC84_11870).
(5) N-(5'-Phospho-D-1'-ribulosylformimino)-5-amino-1-(5''-phospho-D-ribosyl)-4-imidazolecarboxamide <=> D-erythro-1-(Imidazol-4-yl)glycerol 3-phosphate. N-(5'-Phospho-D-1'-ribulosylformimino)-5-amino-1-(5''-phospho-D-ribosyl)-4-imidazolecarboxamide + L-Glutamine <=> D-erythro-1-(Imidazol-4-yl)glycerol 3-phosphate + 1-(5'-Phosphoribosyl)-5-amino-4-imidazolecarboxamide + L-Glutamate (R04558, EC 4.3.2.10). Catalysed by imidazole glycerol-phosphate synthase subunit HisF: hisF (FOC84_11875); imidazole glycerol-phosphate synthase subunit HisH: hisH (FOC84_11865).
(6) D-erythro-1-(Imidazol-4-yl)glycerol 3-phosphate <=> 3-(Imidazol-4-yl)-2-oxopropyl phosphate. D-erythro-1-(Imidazol-4-yl)glycerol 3-phosphate <=> 3-(Imidazol-4-yl)-2-oxopropyl phosphate + H2O (R03457, EC 4.2.1.19). Catalysed by imidazoleglycerol-phosphate dehydratase: hisB (FOC84_11860).
(7) 3-(Imidazol-4-yl)-2-oxopropyl phosphate <=> L-Histidinol phosphate. L-Histidinol phosphate + 2-Oxoglutarate <=> 3-(Imidazol-4-yl)-2-oxopropyl phosphate + L-Glutamate (R03243, EC 2.6.1.9). Catalysed by histidinol-phosphate aminotransferase: FOC84_02035, FOC84_04015, FOC84_11855, FOC84_16885.
(8) L-Histidinol phosphate <=> L-Histidinol. L-Histidinol phosphate + H2O <=> L-Histidinol + Orthophosphate (R03013, EC 3.1.3.15). Catalysed by histidinol-phosphatase: hisN (FOC84_13055); histidinol-phosphatase: FOC84_07850.
(9) L-Histidinol <=> L-Histidinal. L-Histidinol + NAD+ <=> L-Histidinal + NADH + H+ (R03012, EC 1.1.1.23). Catalysed by histidinol dehydrogenase: hisD (FOC84_11850).
(10) L-Histidinal <=> L-Histidine. L-Histidinal + H2O + NAD+ <=> L-Histidine + NADH + H+ (R01163, EC 1.1.1.23). Catalysed by histidinol dehydrogenase: hisD.

## Reaction sequence 10
(1) L-Aspartate <=> 4-Phospho-L-aspartate. ATP + L-Aspartate <=> ADP + 4-Phospho-L-aspartate (R00480, EC 2.7.2.4). Catalysed by aspartate kinase: FOC84_23140.
(2) 4-Phospho-L-aspartate <=> L-Aspartate 4-semialdehyde. L-Aspartate 4-semialdehyde + Orthophosphate + NADP+ <=> 4-Phospho-L-aspartate + NADPH + H+ (R02291, EC 1.2.1.11). Catalysed by aspartate-semialdehyde dehydrogenase: asd (FOC84_01730).
(3) L-Aspartate 4-semialdehyde <=> (2S,4S)-4-Hydroxy-2,3,4,5-tetrahydrodipicolinate. L-Aspartate 4-semialdehyde + Pyruvate <=> (2S,4S)-4-Hydroxy-2,3,4,5-tetrahydrodipicolinate + H2O (R10147, EC 4.3.3.7). Catalysed by 4-hydroxy-tetrahydrodipicolinate synthase: FOC84_04925, FOC84_06930, FOC84_09020, dapA (FOC84_13610), FOC84_16420, FOC84_16950, FOC84_22825.
(4) (2S,4S)-4-Hydroxy-2,3,4,5-tetrahydrodipicolinate <=> 2,3,4,5-Tetrahydrodipicolinate. 2,3,4,5-Tetrahydrodipicolinate + NAD+ + H2O <=> (2S,4S)-4-Hydroxy-2,3,4,5-tetrahydrodipicolinate + NADH + H+ (R04198, EC 1.17.1.8). Catalysed by 4-hydroxy-tetrahydrodipicolinate reductase: dapB (FOC84_07055). Alternatively: 2,3,4,5-Tetrahydrodipicolinate + NADP+ + H2O <=> (2S,4S)-4-Hydroxy-2,3,4,5-tetrahydrodipicolinate + NADPH + H+ (R04199, EC 1.17.1.8). Catalysed by 4-hydroxy-tetrahydrodipicolinate reductase: dapB.
(5) 2,3,4,5-Tetrahydrodipicolinate <=> N-Succinyl-2-L-amino-6-oxoheptanedioate. Succinyl-CoA + 2,3,4,5-Tetrahydrodipicolinate + H2O <=> CoA + N-Succinyl-2-L-amino-6-oxoheptanedioate (R04365, EC 2.3.1.117). Catalysed by 2,3,4,5-tetrahydropyridine-2,6-dicarboxylate N-succinyltransferase: dapD (FOC84_10890), dapD (FOC84_25550).
(6) N-Succinyl-2-L-amino-6-oxoheptanedioate <=> N-Succinyl-LL-2,6-diaminoheptanedioate. N-Succinyl-LL-2,6-diaminoheptanedioate + 2-Oxoglutarate <=> N-Succinyl-2-L-amino-6-oxoheptanedioate + L-Glutamate (R04475, EC 2.6.1.17). Catalysed by acetylornithine/N-succinyldiaminopimelate aminotransferase: FOC84_02685, FOC84_12430; N-succinyldiaminopimelate aminotransferase: FOC84_25555.
(7) N-Succinyl-LL-2,6-diaminoheptanedioate <=> LL-2,6-Diaminoheptanedioate. N-Succinyl-LL-2,6-diaminoheptanedioate + H2O <=> Succinate + LL-2,6-Diaminoheptanedioate (R02734, EC 3.5.1.18). Catalysed by succinyl-diaminopimelate desuccinylase: FOC84_04395, dapE (FOC84_25545).
(8) LL-2,6-Diaminoheptanedioate <=> meso-2,6-Diaminoheptanedioate (R02735, EC 5.1.1.7). Catalysed by diaminopimelate epimerase: dapF (FOC84_13980).
(9) meso-2,6-Diaminoheptanedioate <=> L-Lysine. meso-2,6-Diaminoheptanedioate <=> L-Lysine + CO2 (R00451, EC 4.1.1.20). Catalysed by diaminopimelate decarboxylase: lysA (FOC84_13475), lysA (FOC84_25110).

## Reaction sequence 11
(1) Malonyl-[acyl-carrier protein] <=> Malonyl-[acp] methyl ester. S-Adenosyl-L-methionine + Malonyl-[acyl-carrier protein] <=> S-Adenosyl-L-homocysteine + Malonyl-[acp] methyl ester (R09543, EC 2.1.1.197). Catalysed by malonyl-CoA O-methyltransferase: FOC84_14770.
(2) Malonyl-[acp] methyl ester <=> 3-Ketoglutaryl-[acp] methyl ester. Malonyl-[acp] methyl ester + Malonyl-[acyl-carrier protein] <=> 3-Ketoglutaryl-[acp] methyl ester + CO2 + Acyl-carrier protein (R10115, EC 2.3.1.179, 2.3.1.41). Catalysed by 3-oxoacyl-[acyl-carrier-protein] synthase I: FOC84_01155; 3-oxoacyl-[acyl-carrier-protein] synthase II: FOC84_01170, fabF.
(3) 3-Ketoglutaryl-[acp] methyl ester <=> 3-Hydroxyglutaryl-[acp] methyl ester. 3-Ketoglutaryl-[acp] methyl ester + NADPH + H+ <=> 3-Hydroxyglutaryl-[acp] methyl ester + NADP+ (R10116, EC 1.1.1.100). Catalysed by 3-oxoacyl-[acyl-carrier protein] reductase: fabG, FOC84_08130, FOC84_08345, FOC84_09740, FOC84_09820, FOC84_09910, FOC84_15695, FOC84_16425, FOC84_18485, FOC84_19440, FOC84_21590, FOC84_22000, FOC84_24975, FOC84_26565, FOC84_28270, FOC84_30710, FOC84_32730, FOC84_33280.
(4) 3-Hydroxyglutaryl-[acp] methyl ester <=> Enoylglutaryl-[acp] methyl ester. 3-Hydroxyglutaryl-[acp] methyl ester <=> Enoylglutaryl-[acp] methyl ester + H2O (R10117, EC 4.2.1.59). Catalysed by 3-hydroxyacyl-[acyl-carrier-protein] dehydratase: fabZ.
(5) Enoylglutaryl-[acp] methyl ester <=> Glutaryl-[acp] methyl ester. Enoylglutaryl-[acp] methyl ester + NADPH + H+ <=> Glutaryl-[acp] methyl ester + NADP+ (R10118, EC 1.3.1.10). Catalysed by enoyl-[acyl-carrier protein] reductase I: fabI.
(6) Glutaryl-[acp] methyl ester <=> 3-Ketopimeloyl-[acp] methyl ester. Glutaryl-[acp] methyl ester + Malonyl-[acyl-carrier protein] <=> 3-Ketopimeloyl-[acp] methyl ester + CO2 + Acyl-carrier protein (R10119, EC 2.3.1.179, 2.3.1.41). Catalysed by 3-oxoacyl-[acyl-carrier-protein] synthase I: FOC84_01155; 3-oxoacyl-[acyl-carrier-protein] synthase II: FOC84_01170, fabF.
(7) 3-Ketopimeloyl-[acp] methyl ester <=> 3-Hydroxypimeloyl-[acp] methyl ester. 3-Ketopimeloyl-[acp] methyl ester + NADPH + H+ <=> 3-Hydroxypimeloyl-[acp] methyl ester + NADP+ (R10120, EC 1.1.1.100). Catalysed by 3-oxoacyl-[acyl-carrier protein] reductase: fabG, FOC84_08130, FOC84_08345, FOC84_09740, FOC84_09820, FOC84_09910, FOC84_15695, FOC84_16425, FOC84_18485, FOC84_19440, FOC84_21590, FOC84_22000, FOC84_24975, FOC84_26565, FOC84_28270, FOC84_30710, FOC84_32730, FOC84_33280.
(8) 3-Hydroxypimeloyl-[acp] methyl ester <=> Enoylpimeloyl-[acp] methyl ester. 3-Hydroxypimeloyl-[acp] methyl ester <=> Enoylpimeloyl-[acp] methyl ester + H2O (R10121, EC 4.2.1.59). Catalysed by 3-hydroxyacyl-[acyl-carrier-protein] dehydratase: fabZ.
(9) Enoylpimeloyl-[acp] methyl ester <=> Pimeloyl-[acyl-carrier protein] methyl ester. Enoylpimeloyl-[acp] methyl ester + NADPH + H+ <=> Pimeloyl-[acyl-carrier protein] methyl ester + NADP+ (R10122, EC 1.3.1.10). Catalysed by enoyl-[acyl-carrier protein] reductase I: fabI.
(10) Pimeloyl-[acyl-carrier protein] methyl ester <=> Pimeloyl-[acyl-carrier protein]. Pimeloyl-[acyl-carrier protein] methyl ester + H2O <=> Pimeloyl-[acyl-carrier protein] + Methanol (R09725, EC 3.1.1.85). Catalysed by pimeloyl-[acyl-carrier protein] methyl ester esterase: FOC84_24040.

## Reaction sequence 12
(1) L-Leucine <=> 4-Methyl-2-oxopentanoate. L-Leucine + 2-Oxoglutarate <=> 4-Methyl-2-oxopentanoate + L-Glutamate (R01090, EC 2.6.1.42). Catalysed by branched-chain amino acid aminotransferase: FOC84_05050, FOC84_07340.
(2) 4-Methyl-2-oxopentanoate + Enzyme N6-(lipoyl)lysine => [Dihydrolipoyllysine-residue (2-methylpropanoyl)transferase] S-(3-methylbutanoyl)dihydrolipoyllysine. 4-Methyl-2-oxopentanoate + Thiamin diphosphate <=> 3-Methyl-1-hydroxybutyl-ThPP + CO2 (R07601, EC 1.2.4.4). Catalysed by 2-oxoisovalerate dehydrogenase E1 component subunit alpha: FOC84_32645; 2-oxoisovalerate dehydrogenase E1 component subunit beta: FOC84_32640; 2-oxoisovalerate dehydrogenase E1 component: FOC84_05655, FOC84_09780. Then: 3-Methyl-1-hydroxybutyl-ThPP + Enzyme N6-(lipoyl)lysine <=> [Dihydrolipoyllysine-residue (2-methylpropanoyl)transferase] S-(3-methylbutanoyl)dihydrolipoyllysine + Thiamin diphosphate (R07602, EC 1.2.4.4). Catalysed by 2-oxoisovalerate dehydrogenase E1 component subunit alpha: FOC84_32645; 2-oxoisovalerate dehydrogenase E1 component subunit beta: FOC84_32640; 2-oxoisovalerate dehydrogenase E1 component: FOC84_05655, FOC84_09780.
(3) [Dihydrolipoyllysine-residue (2-methylpropanoyl)transferase] S-(3-methylbutanoyl)dihydrolipoyllysine <=> 3-Methylbutanoyl-CoA + Enzyme N6-(dihydrolipoyl)lysine. 3-Methylbutanoyl-CoA + Enzyme N6-(dihydrolipoyl)lysine <=> CoA + [Dihydrolipoyllysine-residue (2-methylpropanoyl)transferase] S-(3-methylbutanoyl)dihydrolipoyllysine (R04097, EC 2.3.1.168). Catalysed by 2-oxoisovalerate dehydrogenase E2 component (dihydrolipoyl transacylase): FOC84_32635.
(4) Enzyme N6-(dihydrolipoyl)lysine <=> Enzyme N6-(lipoyl)lysine. Reaction R07618 (lpdA, FOC84_28405), as in step 6 of reaction sequence 4.
(5) From the product of step 3: 3-Methylbutanoyl-CoA <=> 3-Methylcrotonyl-CoA. 3-Methylbutanoyl-CoA + FAD <=> 3-Methylcrotonyl-CoA + FADH2 (R04095, EC 1.3.8.4, 1.3.8.7). Catalysed by acyl-CoA dehydrogenase: FOC84_16290, FOC84_16480, FOC84_16675, FOC84_19915, FOC84_21325, FOC84_22035, FOC84_28665, FOC84_31855; isovaleryl-CoA dehydrogenase: FOC84_12230.
(6) 3-Methylcrotonyl-CoA <=> 3-Methylglutaconyl-CoA. ATP + 3-Methylcrotonyl-CoA + HCO3- <=> ADP + Orthophosphate + 3-Methylglutaconyl-CoA (R04138, EC 6.4.1.4). Catalysed by 3-methylcrotonyl-CoA carboxylase alpha subunit: FOC84_12250, FOC84_22155; 3-methylcrotonyl-CoA carboxylase beta subunit: FOC84_12245.
(7) 3-Methylglutaconyl-CoA <=> (S)-3-Hydroxy-3-methylglutaryl-CoA. (S)-3-Hydroxy-3-methylglutaryl-CoA <=> 3-Methylglutaconyl-CoA + H2O (R02085, EC 4.2.1.18). Catalysed by methylglutaconyl-CoA hydratase: FOC84_00865.
(8) (S)-3-Hydroxy-3-methylglutaryl-CoA <=> Acetoacetate. (S)-3-Hydroxy-3-methylglutaryl-CoA <=> Acetyl-CoA + Acetoacetate (R01360, EC 4.1.3.4). Catalysed by hydroxymethylglutaryl-CoA lyase: FOC84_06445, FOC84_14625, FOC84_15525, FOC84_22745, FOC84_31055.

## Reaction sequence 13
(1) Oxaloacetate <=> Phosphoenolpyruvate. GTP + Oxaloacetate <=> GDP + Phosphoenolpyruvate + CO2 (R00431, EC 4.1.1.32). Catalysed by phosphoenolpyruvate carboxykinase (GTP): FOC84_00845. Alternatively: ITP + Oxaloacetate <=> IDP + Phosphoenolpyruvate + CO2 (R00726, EC 4.1.1.32). Catalysed by phosphoenolpyruvate carboxykinase (GTP): FOC84_00845.
(2) Phosphoenolpyruvate <=> 2-Phospho-D-glycerate. 2-Phospho-D-glycerate <=> Phosphoenolpyruvate + H2O (R00658, EC 4.2.1.11). Catalysed by enolase 1/2/3: eno (FOC84_04535).
(3) 2-Phospho-D-glycerate <=> 3-Phospho-D-glycerate (R01518, EC 5.4.2.11). Catalysed by 2,3-bisphosphoglycerate-dependent phosphoglycerate mutase: gpmA (FOC84_14810); 2,3-bisphosphoglycerate-dependent phosphoglycerate mutase: FOC84_21005.
(4) 3-Phospho-D-glycerate <=> 3-Phospho-D-glyceroyl phosphate. ATP + 3-Phospho-D-glycerate <=> ADP + 3-Phospho-D-glyceroyl phosphate (R01512, EC 2.7.2.3). Catalysed by phosphoglycerate kinase: FOC84_20410.
(5) 3-Phospho-D-glyceroyl phosphate <=> D-Glyceraldehyde 3-phosphate. D-Glyceraldehyde 3-phosphate + Orthophosphate + NAD+ <=> 3-Phospho-D-glyceroyl phosphate + NADH + H+ (R01061, EC 1.2.1.12). Catalysed by glyceraldehyde 3-phosphate dehydrogenase (phosphorylating): gap (FOC84_20405).
(6) D-Glyceraldehyde 3-phosphate <=> Glycerone phosphate (R01015, EC 5.3.1.1). Catalysed by triosephosphate isomerase (TIM): FOC84_06360.
(7) Glycerone phosphate + D-Glyceraldehyde 3-phosphate <=> D-Fructose 1,6-bisphosphate. D-Fructose 1,6-bisphosphate <=> Glycerone phosphate + D-Glyceraldehyde 3-phosphate (R01068, EC 4.1.2.13). Catalysed by fructose-bisphosphate aldolase, class II: FOC84_20655.
(8) D-Fructose 1,6-bisphosphate <=> D-Fructose 6-phosphate. D-Fructose 1,6-bisphosphate + H2O <=> D-Fructose 6-phosphate + Orthophosphate (R00762, EC 3.1.3.11). Catalysed by fructose-1,6-bisphosphatase I: FOC84_03050.

## Reaction sequence 14
(1) Chorismate <=> 4-Hydroxybenzoate. 4-Hydroxybenzoate + Pyruvate <=> Chorismate (R01302, EC 4.1.3.40). Catalysed by chorismate lyase: FOC84_32295.
(2) 4-Hydroxybenzoate + all-trans-Polyprenyl diphosphate <=> 4-Hydroxy-3-polyprenylbenzoate. all-trans-Polyprenyl diphosphate + 4-Hydroxybenzoate <=> 4-Hydroxy-3-polyprenylbenzoate + Diphosphate (R05000, EC 2.5.1.39). Catalysed by 4-hydroxybenzoate polyprenyltransferase: ubiA (FOC84_13595).
(3) 4-Hydroxy-3-polyprenylbenzoate <=> 2-Polyprenylphenol. 2-Polyprenylphenol + CO2 <=> 4-Hydroxy-3-polyprenylbenzoate (R04985, EC 4.1.1.98). Catalysed by 4-hydroxy-3-polyprenylbenzoate decarboxylase: ubiD (FOC84_20360); flavin prenyltransferase: FOC84_15655.
(4) 2-Polyprenylphenol <=> 2-Polyprenyl-6-hydroxyphenol. 2-Polyprenylphenol + NADPH + H+ + Oxygen <=> 2-Polyprenyl-6-hydroxyphenol + NADP+ + H2O (R08768, EC 1.14.13.240). Catalysed by 2-polyprenylphenol 6-hydroxylase: FOC84_11080.
(5) 2-Polyprenyl-6-hydroxyphenol <=> 2-Polyprenyl-6-methoxyphenol. 2-Polyprenyl-6-hydroxyphenol + S-Adenosyl-L-methionine <=> 2-Polyprenyl-6-methoxyphenol + S-Adenosyl-L-homocysteine (R08769, EC 2.1.1.222). Catalysed by 2-polyprenyl-6-hydroxyphenyl methylase / 3-demethylubiquinone-9 3-methyltransferase: ubiG (FOC84_04040).
(6) 2-Polyprenyl-6-methoxyphenol <=> 2-Methoxy-6-all-trans-polyprenyl-1,4-benzoquinol. 2-Polyprenyl-6-methoxyphenol + Oxygen <=> 2-Methoxy-6-all-trans-polyprenyl-1,4-benzoquinol + H2O (R12658, EC 1.14.13.-). Catalysed by 2-octaprenyl-6-methoxyphenol hydroxylase: FOC84_07405.
(7) 2-Methoxy-6-all-trans-polyprenyl-1,4-benzoquinol <=> 5-Methoxy-2-methyl-3-(all-trans-polyprenyl)benzene-1,4-diol. S-Adenosyl-L-methionine + 2-Methoxy-6-all-trans-polyprenyl-1,4-benzoquinol <=> S-Adenosyl-L-homocysteine + 5-Methoxy-2-methyl-3-(all-trans-polyprenyl)benzene-1,4-diol (R09737, EC 2.1.1.201). Catalysed by demethylmenaquinone methyltransferase / 2-methoxy-6-polyprenyl-1,4-benzoquinol methylase: ubiE (FOC84_10035).
(8) 5-Methoxy-2-methyl-3-(all-trans-polyprenyl)benzene-1,4-diol <=> 3-Demethylubiquinol. 5-Methoxy-2-methyl-3-(all-trans-polyprenyl)benzene-1,4-diol + Reduced acceptor + Oxygen <=> 3-Demethylubiquinol + Acceptor + H2O (R12067, EC 1.14.99.60). Catalysed by 3-demethoxyubiquinol 3-hydroxylase: coq7 (FOC84_17700).
(9) 3-Demethylubiquinol <=> Ubiquinol. S-Adenosyl-L-methionine + 3-Demethylubiquinol <=> S-Adenosyl-L-homocysteine + Ubiquinol (R12657, EC 2.1.1.64). Catalysed by 2-polyprenyl-6-hydroxyphenyl methylase / 3-demethylubiquinone-9 3-methyltransferase: ubiG.

## Reaction sequence 15
(1) Oxaloacetate + Propanoyl-CoA <=> 2-Methylcitrate. 2-Methylcitrate + CoA <=> Propanoyl-CoA + Oxaloacetate + H2O (R00931, EC 2.3.3.5). Catalysed by 2-methylcitrate synthase: prpC.
(2) 2-Methylcitrate <=> 2-Methyl-trans-aconitate. 2-Methylcitrate <=> 2-Methyl-trans-aconitate + H2O (R11263, EC 4.2.1.117). Catalysed by 2-methylcitrate dehydratase (2-methyl-trans-aconitate forming): acnD (FOC84_17135).
(3) 2-Methyl-trans-aconitate <=> (Z)-But-2-ene-1,2,3-tricarboxylate (R11264, EC 5.3.3.-). Catalysed by 2-methylaconitate isomerase: prpF (FOC84_17130).
  Alternative to steps 2-3: 2-Methylcitrate <=> (Z)-But-2-ene-1,2,3-tricarboxylate. 2-Methylcitrate <=> (Z)-But-2-ene-1,2,3-tricarboxylate + H2O (R04424, EC 4.2.1.79). Catalysed by 2-methylcitrate dehydratase: FOC84_04475.
(4) (Z)-But-2-ene-1,2,3-tricarboxylate <=> (2S,3R)-3-Hydroxybutane-1,2,3-tricarboxylate. (2S,3R)-3-Hydroxybutane-1,2,3-tricarboxylate <=> (Z)-But-2-ene-1,2,3-tricarboxylate + H2O (R04425, EC 4.2.1.99). Catalysed by aconitate hydratase 2 / 2-methylisocitrate dehydratase: acnB; aconitate hydratase A / 2-methylisocitrate dehydratase: acnA.
(5) (2S,3R)-3-Hydroxybutane-1,2,3-tricarboxylate <=> Succinate. (2S,3R)-3-Hydroxybutane-1,2,3-tricarboxylate <=> Pyruvate + Succinate (R00409, EC 4.1.3.30). Catalysed by isocitrate/methylisocitrate lyase: aceA (FOC84_24020); methylisocitrate lyase: prpB (FOC84_04465).
(6) Succinate <=> Fumarate. Reaction R02164 (FOC84_04440, FOC84_04435, sdhC, sdhD, FOC84_07135, FOC84_07150, FOC84_07145, FOC84_07140), as in step 8 of reaction sequence 4.
(7) Fumarate <=> (S)-Malate. Reaction R01082 (FOC84_07955, FOC84_32610, fumC), as in step 9 of reaction sequence 4.
(8) (S)-Malate <=> Oxaloacetate. Reaction R00342 (FOC84_04460), as in step 10 of reaction sequence 4.

Name of this pathway: Metabolic pathways - Achromobacter pestifer
KEGG pathway apes01100
